One subsystem of Achromobacter xylosoxidans GCA_033096405.1 (cristalzucsd/Achromobacter_xylosoxidans), a genome-scale metabolic model of Achromobacter xylosoxidans: 13 reactions and 31 genes.
The model file names no subsystems; reactions are grouped by the subsystem or pathway that their identifiers have in BiGG, VMH, KEGG or MetaCyc, so a group may be only a fragment of its pathway.

reaction | equation | compartment | EC | gene rule | PMID
Serine O-acetyltransferase | L-Serine + Acetyl-CoA <=> O-Acetyl-L-serine + CoA | cytoplasm | 2.3.1.30 | G_BEG75083__46__1 [BEG75083.1] | -
Cysteine synthase | Hydrogen sulfide + O-Acetyl-L-serine => Acetate + H+ + L-Cysteine | cytoplasm | 2.5.1.47, 2.5.1.65 | G_BEG78823__46__1 [BEG78823.1] | -
Cysteine Desulfhydrase | L-Cysteine + H2O => Ammonium + Hydrogen sulfide + Pyruvate | cytoplasm | 4.4.1.28, 4.4.1.8, 4.4.1.1 | G_BEG77068__46__1 [BEG77068.1] or G_BEG73789__46__1 [BEG73789.1] or G_BEG73708__46__1 [BEG73708.1] or G_BEG76894__46__1 [BEG76894.1] | -
Cysteine transaminase | 2-Oxoglutarate + L-Cysteine => L-Glutamate + Mercaptopyruvate | cytoplasm | 2.6.1.3, 2.6.1.1 | G_BEG77600__46__1 [BEG77600.1] or G_BEG79384__46__1 [BEG79384.1] or G_BEG73912__46__1 [BEG73912.1] or G_BEG73794__46__1 [BEG73794.1] or G_BEG73794__46__1 [BEG73794.1] or G_BEG73958__46__1 [BEG73958.1] or G_BEG74358__46__1 [BEG74358.1] or G_BEG74759__46__1 [BEG74759.1] or G_BEG74992__46__1 [BEG74992.1] or G_BEG75296__46__1 [BEG75296.1] or G_BEG75296__46__1 [BEG75296.1] or G_BEG76593__46__1 [BEG76593.1] or G_BEG76905__46__1 [BEG76905.1] | -
3-mercaptopyruvate sulfurtransferase | Hydrogen cyanide + Mercaptopyruvate => Thiocyanate + H+ + Pyruvate | cytoplasm | 2.8.1.2 | G_BEG78898__46__1 [BEG78898.1] | -
Alanyl aminopeptidase (cys-gly) | Cys Gly + H2O => L-Cysteine + Glycine | cytoplasm | 3.4.11.2, 3.4.13.18, 3.4.11.23, 3.4.11.1, 3.4.13.- | G_BEG78679__46__1 [BEG78679.1] or G_BEG78979__46__1 [BEG78979.1] or G_BEG73249__46__1 [BEG73249.1] or G_BEG74077__46__1 [BEG74077.1] | -
D-cysteine desulfhydrase | D-Cysteine + H2O => Ammonium + Hydrogen sulfide + Pyruvate | cytoplasm | 4.4.1.15 | G_BEG78747__46__1 [BEG78747.1] | -
Sulfate adenyltransferase | ATP + H2O + Sulfate + GTP => Phosphate + GDP + Diphosphate + Adenosine 5'-phosphosulfate | cytoplasm | 2.7.7.4 | G_BEG78841__46__1 [BEG78841.1] and G_BEG78842__46__1 [BEG78842.1] | -
Adenylyl-sulfate kinase | ATP + Adenosine 5'-phosphosulfate => H+ + ADP + 3'-Phosphoadenylyl sulfate | cytoplasm | 2.7.1.25 | - | -
Phosphoadenylyl-sulfate reductase (thioredoxin) | 3'-Phosphoadenylyl sulfate + Reduced thioredoxin => 2 H+ + Sulfite + Oxidized thioredoxin + Adenosine 3',5'-bisphosphate | cytoplasm | 1.8.4.8 | (G_BEG78840__46__1 [BEG78840.1] and G_BEG79139__46__1 [BEG79139.1]) or G_BEG73392__46__1 [BEG73392.1] | -
3',5'-bisphosphate nucleotidase | Adenosine 3',5'-bisphosphate + H2O => Phosphate + AMP | cytoplasm | 3.1.3.7, 3.1.3.97 | - | -
Sulfite reductase (NADPH2) | 5 H+ + Sulfite + 3 NADPH => Hydrogen sulfide + 3 NADP+ + 3 H2O | cytoplasm | 1.8.1.2 | G_BEG76365__46__1 [BEG76365.1] | -
Phosphoadenylyl-sulfate reductase (glutaredoxin) | Glutaredoxin (reduced) + 3'-Phosphoadenylyl sulfate => 2 H+ + Sulfite + Adenosine 3',5'-bisphosphate + Glutaredoxin (oxidized) | cytoplasm | 1.8.4.8 | (G_BEG78840__46__1 [BEG78840.1] and G_BEG76564__46__1 [BEG76564.1]) or (G_BEG76376__46__1 [BEG76376.1] and G_BEG78840__46__1 [BEG78840.1]) | -

Genes: G_BEG77068__46__1, G_BEG73789__46__1, G_BEG73708__46__1, G_BEG76894__46__1, G_BEG75083__46__1, G_BEG78840__46__1, G_BEG79139__46__1, G_BEG73392__46__1, G_BEG76365__46__1, G_BEG78679__46__1, G_BEG78979__46__1, G_BEG73249__46__1, G_BEG74077__46__1, G_BEG78747__46__1, G_BEG77600__46__1, G_BEG79384__46__1, G_BEG73912__46__1, G_BEG73794__46__1, G_BEG73958__46__1, G_BEG74358__46__1, G_BEG74759__46__1, G_BEG74992__46__1, G_BEG75296__46__1, G_BEG76593__46__1, G_BEG76905__46__1, G_BEG78823__46__1, G_BEG78898__46__1, G_BEG76564__46__1, G_BEG76376__46__1, G_BEG78841__46__1, G_BEG78842__46__1

Subsystem: Cysteine Metabolism